Citric Acid Cycle in Burkholderia ubonensis MSMB22
Subsystem of KBase model GCF_000959245.1, a genome-scale metabolic model of Burkholderia ubonensis MSMB22. It holds 3 reactions and 6 genes.
The model file names no subsystems; reactions are grouped by the subsystem or pathway that their identifiers have in BiGG, VMH, KEGG or MetaCyc, so a group may be only a fragment of its pathway.

- Fumarate + 2-Demethylmenaquinol 8 <-> Succinate + 2-Demethylmenaquinone 8 in the cytosol. fumarate reductase (EC 1.3.99.1), encoded by BW23_RS06890 or (BW23_RS06880 and BW23_RS06885 and BW23_RS02860) or (BW23_RS06890 and BW23_RS06895).
- Fumarate + Menaquinol 8 <-> Succinate + Menaquinone 8 in the cytosol. fumarate reductase (EC 1.3.99.1), encoded by BW23_RS06890 or (BW23_RS06880 and BW23_RS06885 and BW23_RS02860) or (BW23_RS06890 and BW23_RS06895).
- L-Malate + Menaquinone 8 -> Oxaloacetate + Menaquinol 8 in the cytosol. Malate dehydrogenase (menaquinone 8 as acceptor) (EC 1.1.99.16), encoded by BW23_RS04310.

Genes: BW23_RS06890, BW23_RS06880, BW23_RS06885, BW23_RS02860, BW23_RS06895, BW23_RS04310